One subsystem of Model Exported from COBRA Toolbox (emilpaulitz/PCM), a genome-scale metabolic model of an organism or community that the file does not name: 16 reactions and 3 genes.

- UDP-alpha-D-galactose [chloroplast] + [GL0201] DG(18:2(9Z,12Z)/18:2(9Z,12Z)) [chloroplastMembrane] + 0.446751 prot_standard [chloroplast] → Uridine diphosphate [chloroplast] + H+, proton [chloroplast] + [GL0501] MGDG(18:2(9Z,12Z)/18:2(9Z,12Z)) [chloroplastMembrane]. monogalactosyldiacylglycerol synthase (EC 2.4.1.46), no gene assigned. KEGG R02691; MetaNetX MNXR147755.
- O2, oxygen [chloroplast] + 2 H+, proton [chloroplast] + 2 Reduced ferredoxin [chloroplast] + [GL0501] MGDG(18:1(9Z)/18:2(9Z,12Z)) [chloroplastMembrane] + 91.6688 prot_G01115 [chloroplast] → 2 H2O, water [chloroplast] + 2 Oxidized ferredoxin [chloroplast] + [GL0501] MGDG(18:2(9Z,12Z)/18:2(9Z,12Z)) [chloroplastMembrane]. omega-6 fatty acid desaturase, chloroplastic (EC 1.14.19.23), encoded by ATTaz_0_4G38050.
- UDP-alpha-D-galactose [chloroplast] + [GL0501] MGDG(18:2(9Z,12Z)/18:2(9Z,12Z)) [chloroplastMembrane] + 0.446751 prot_standard [chloroplast] → Uridine diphosphate [chloroplast] + H+, proton [chloroplast] + [GL0501] DGDG(18:2(9Z,12Z)/18:2(9Z,12Z)) [chloroplastMembrane]. digalactosyldiacylglycerol synthase (EC 2.4.1.241), no gene assigned. KEGG R04469; MetaNetX MNXR148749.
- O2, oxygen [chloroplast] + 2 H+, proton [chloroplast] + 2 Reduced ferredoxin [chloroplast] + [GL0501] DGDG(18:1(9Z)_18:2(9Z,12Z)) [chloroplastMembrane] + 91.6688 prot_G01115 [chloroplast] → 2 H2O, water [chloroplast] + 2 Oxidized ferredoxin [chloroplast] + [GL0501] DGDG(18:2(9Z,12Z)/18:2(9Z,12Z)) [chloroplastMembrane]. omega-6 fatty acid desaturase, chloroplastic (EC 1.14.19.23), encoded by ATTaz_0_4G38050.
- O2, oxygen [chloroplast] + 2 H+, proton [chloroplast] + 2 Reduced ferredoxin [chloroplast] + [GL0501] DGDG(18:2(9Z,12Z)/18:2(9Z,12Z)) [chloroplastMembrane] + 70.4592 prot_G00730 [chloroplast] → 2 H2O, water [chloroplast] + 2 Oxidized ferredoxin [chloroplast] + [GL0501] DGDG(18:2(9Z,12Z)_18:3(9Z,12Z,15Z)) [chloroplastMembrane]. sn-2 acyl-lipid omega-3 desaturase, chloroplastic (EC 1.14.19.35), encoded by ATTaz_0_3G20180.
- O2, oxygen [chloroplast] + 2 H+, proton [chloroplast] + 2 Reduced ferredoxin [chloroplast] + [GL0501] DGDG(18:2(9Z,12Z)_18:3(9Z,12Z,15Z)) [chloroplastMembrane] + 70.4592 prot_G00730 [chloroplast] → 2 H2O, water [chloroplast] + 2 Oxidized ferredoxin [chloroplast] + [GL0501] DGDG(18:3(9Z,12Z,15Z)/18:3(9Z,12Z,15Z)) [chloroplastMembrane]. sn-2 acyl-lipid omega-3 desaturase, chloroplastic (EC 1.14.19.35), encoded by ATTaz_0_3G20180.
- O2, oxygen [chloroplast] + 2 H+, proton [chloroplast] + 2 Reduced ferredoxin [chloroplast] + [GL0501] DGDG(18:2(9Z,12Z)_18:3(9Z,12Z,15Z)) [chloroplastMembrane] + 69.0866 prot_G01523 [chloroplast] → 2 H2O, water [chloroplast] + 2 Oxidized ferredoxin [chloroplast] + [GL0501] DGDG(18:3(9Z,12Z,15Z)/18:3(9Z,12Z,15Z)) [chloroplastMembrane]. sn-2 acyl-lipid omega-3 desaturase, chloroplastic (EC 1.14.19.35), encoded by ATTaz_0_5G14410.
- O2, oxygen [chloroplast] + 2 H+, proton [chloroplast] + 2 Reduced ferredoxin [chloroplast] + [GL0501] DGDG(18:2(9Z,12Z)/18:2(9Z,12Z)) [chloroplastMembrane] + 69.0866 prot_G01523 [chloroplast] → 2 H2O, water [chloroplast] + 2 Oxidized ferredoxin [chloroplast] + [GL0501] DGDG(18:2(9Z,12Z)_18:3(9Z,12Z,15Z)) [chloroplastMembrane]. sn-2 acyl-lipid omega-3 desaturase, chloroplastic (EC 1.14.19.35), encoded by ATTaz_0_5G14410.
- O2, oxygen [chloroplast] + 2 H+, proton [chloroplast] + 2 Reduced ferredoxin [chloroplast] + [GL0501] MGDG(16:0/18:2(9Z,12Z)), eukaryotic [chloroplastMembrane] + 70.4592 prot_G00730 [chloroplast] → 2 H2O, water [chloroplast] + 2 Oxidized ferredoxin [chloroplast] + [GL0501] MGDG(16:0/18:3(9Z,12Z,15Z)), eukaryotic [chloroplastMembrane]. sn-2 acyl-lipid omega-3 desaturase, chloroplastic (EC 1.14.19.35), encoded by ATTaz_0_3G20180.
- O2, oxygen [chloroplast] + 2 H+, proton [chloroplast] + 2 Reduced ferredoxin [chloroplast] + [GL0501] MGDG(16:0/18:2(9Z,12Z)), eukaryotic [chloroplastMembrane] + 69.0866 prot_G01523 [chloroplast] → 2 H2O, water [chloroplast] + 2 Oxidized ferredoxin [chloroplast] + [GL0501] MGDG(16:0/18:3(9Z,12Z,15Z)), eukaryotic [chloroplastMembrane]. sn-2 acyl-lipid omega-3 desaturase, chloroplastic (EC 1.14.19.35), encoded by ATTaz_0_5G14410.
- O2, oxygen [chloroplast] + 2 H+, proton [chloroplast] + 2 Reduced ferredoxin [chloroplast] + [GL0501] MGDG(18:2(9Z,12Z)/18:2(9Z,12Z)) [chloroplastMembrane] + 70.4592 prot_G00730 [chloroplast] → 2 H2O, water [chloroplast] + 2 Oxidized ferredoxin [chloroplast] + [GL0501] MGDG(18:2(9Z,12Z)_18:3(9Z,12Z,15Z)) [chloroplastMembrane]. sn-2 acyl-lipid omega-3 desaturase, chloroplastic (EC 1.14.19.35), encoded by ATTaz_0_3G20180.
- O2, oxygen [chloroplast] + 2 H+, proton [chloroplast] + 2 Reduced ferredoxin [chloroplast] + [GL0501] MGDG(18:2(9Z,12Z)_18:3(9Z,12Z,15Z)) [chloroplastMembrane] + 70.4592 prot_G00730 [chloroplast] → 2 H2O, water [chloroplast] + 2 Oxidized ferredoxin [chloroplast] + [GL0501] MGDG(18:3(9Z,12Z,15Z)/18:3(9Z,12Z,15Z)) [chloroplastMembrane]. sn-2 acyl-lipid omega-3 desaturase, chloroplastic (EC 1.14.19.35), encoded by ATTaz_0_3G20180.
- O2, oxygen [chloroplast] + 2 H+, proton [chloroplast] + 2 Reduced ferredoxin [chloroplast] + [GL0501] MGDG(18:2(9Z,12Z)_18:3(9Z,12Z,15Z)) [chloroplastMembrane] + 69.0866 prot_G01523 [chloroplast] → 2 H2O, water [chloroplast] + 2 Oxidized ferredoxin [chloroplast] + [GL0501] MGDG(18:3(9Z,12Z,15Z)/18:3(9Z,12Z,15Z)) [chloroplastMembrane]. sn-2 acyl-lipid omega-3 desaturase, chloroplastic (EC 1.14.19.35), encoded by ATTaz_0_5G14410.
- O2, oxygen [chloroplast] + 2 H+, proton [chloroplast] + 2 Reduced ferredoxin [chloroplast] + [GL0501] MGDG(18:2(9Z,12Z)/18:2(9Z,12Z)) [chloroplastMembrane] + 69.0866 prot_G01523 [chloroplast] → 2 H2O, water [chloroplast] + 2 Oxidized ferredoxin [chloroplast] + [GL0501] MGDG(18:2(9Z,12Z)_18:3(9Z,12Z,15Z)) [chloroplastMembrane]. sn-2 acyl-lipid omega-3 desaturase, chloroplastic (EC 1.14.19.35), encoded by ATTaz_0_5G14410.
- O2, oxygen [chloroplast] + 2 H+, proton [chloroplast] + 2 Reduced ferredoxin [chloroplast] + [GL0501] DGDG(16:0/18:2(9Z,12Z)), eukaryotic [chloroplastMembrane] + 70.4592 prot_G00730 [chloroplast] → 2 H2O, water [chloroplast] + 2 Oxidized ferredoxin [chloroplast] + [GL0501] DGDG(16:0/18:3(9Z,12Z,15Z)), eukaryotic [chloroplastMembrane]. sn-2 acyl-lipid omega-3 desaturase, chloroplastic (EC 1.14.19.35), encoded by ATTaz_0_3G20180.
- O2, oxygen [chloroplast] + 2 H+, proton [chloroplast] + 2 Reduced ferredoxin [chloroplast] + [GL0501] DGDG(16:0/18:2(9Z,12Z)), eukaryotic [chloroplastMembrane] + 69.0866 prot_G01523 [chloroplast] → 2 H2O, water [chloroplast] + 2 Oxidized ferredoxin [chloroplast] + [GL0501] DGDG(16:0/18:3(9Z,12Z,15Z)), eukaryotic [chloroplastMembrane]. sn-2 acyl-lipid omega-3 desaturase, chloroplastic (EC 1.14.19.35), encoded by ATTaz_0_5G14410.

Genes: ATTaz_0_4G38050, ATTaz_0_3G20180, ATTaz_0_5G14410

Subsystem: galactolipid synthesis, eukaryotic pathway